Intracellular demand in Acinetobacter baumannii strain 470.3351
Subsystem of iCN718 strain model 470.3351, a genome-scale metabolic model of Acinetobacter baumannii strain 470.3351. It holds 8 reactions.

Boundary reactions, cytosol, leaves the system: L-Methionine; protein; RNA c; Cav c; Phospholipid c; Lipids c; Lps c; Biomass: total.